Pathway: Sulfur cycle - Falsihalocynthiibacter arcticus
KEGG pathway hat01320
Organism: Falsihalocynthiibacter arcticus (Prokaryotes > Bacteria > Alphaproteobacteria > Falsihalocynthiibacter)
Projected from a reference pathway through KEGG orthologs, so not all of it need apply to this organism.
Only part of this genome's gene assignments is listed here.
Class: Pathway map

[Reactions]
Hydrogen sulfide => L-Cysteine. O-Acetyl-L-serine + Hydrogen sulfide <=> L-Cysteine + Acetate (R00897, EC 2.5.1.47). Catalysed by cysteine synthase: RC74_16000.

[Modules complete in this genome]
Cysteine biosynthesis, serine => cysteine (M00021)
